One subsystem of Stanieria-Cyanosphaera (paromita98/RECONSTRUCTION-OF-GENOME-SCALE-METABOLIC-MODEL), a genome-scale metabolic model of Stanieria cyanosphaera: 3 reactions.

- S-Adenosyl-L-methionine + Phosphoethanolamine ⇌ H+ + S-Adenosyl-homocysteine + N-Methylethanolamine phosphate in the cytosol. S-Adenosyl-L-methionine:ethanolamine-phosphate N-methyltransferase (EC 2.1.1.103), no gene assigned.
- H+ + S-Adenosyl-homocysteine + Phosphocholine → S-Adenosyl-L-methionine + Phosphodimethylethanolamine in the cytosol. S-Adenosyl-L-methionine:phosphodimethylethanolamine N-methyltransferase (EC 2.1.1.103), no gene assigned.
- S-Adenosyl-L-methionine + N-Methylethanolamine phosphate → H+ + S-Adenosyl-homocysteine + Phosphodimethylethanolamine in the cytosol. S-Adenosyl-L-methionine:methylethanolamine phosphate N-methyltransferase (EC 2.1.1.103), no gene assigned.

Subsystem: choline biosynthesis I